One subsystem of AGORA2 Enterococcus faecalis ATCC 27959, a genome-scale metabolic model of Enterococcus faecalis ATCC 27959, version 2.01: 6 reactions and 8 genes.

reaction | equation | compartment | EC | gene rule | PMID
Alanyl Aminopeptidase (Cys-Gly) | L-cysteinylglycine + H2O → L-cysteine + Glycine | cytosol | 3.4.11.1, 3.4.11.2, 3.4.11.23, 3.4.13.-, 3.4.13.18 | UOA_RS11625 or UOA_RS06410 | -
Gamma-Glutamylcysteine Synthetase | ATP + L-cysteine + L-glutamate → ADP + gamma-L-Glutamyl-L-cysteine + H+ + phosphate | cytosol | 6.3.2.2 | UOA_RS15385 | -
Glutathione Synthetase | ATP + gamma-L-Glutamyl-L-cysteine + Glycine → ADP + Reduced glutathione + H+ + phosphate | cytosol | 6.3.2.3 | UOA_RS15385 | -
glutathione:NADP+ oxidoreductase (CoA-acylating) | CoA + Reduced glutathione + NADP+ ⇌ CoA-glutathione + NADPH | cytosol | - | WP_002371700.1 or UOA_RS14605 | -
glutathione disulfide reductase | 2 Reduced glutathione + NADP+ ⇌ Oxidized glutathione + H+ + NADPH | cytosol | 1.8.1.7 | UOA_RS16150 | -
trypanothione:hydroperoxide oxidoreductase | N1,N8-Bis(glutathionyl)spermidine + Hydroperoxide ⇌ H2O + ROH + Trypanothione disulfide | cytosol | - | WP_002385154.1 or WP_002356396.1 | -

Subsystem: Glutathione metabolism